# Fatty acid metabolism - Brevibacillus humidisoli
KEGG pathway bhui01212
Organism: Brevibacillus humidisoli (Prokaryotes > Bacteria > Bacilli > Brevibacillus)
Derived from the reference map by orthology, which does not show that the pathway is active here.
Class: Pathway map

Fatty acid biosynthesis, elongation (module M00083, complete in this genome):
1) Acetyl-[acyl-carrier protein] + Malonyl-[acyl-carrier protein] => Acetoacetyl-[acp]. Acetyl-[acyl-carrier protein] + Malonyl-[acyl-carrier protein] <=> Acetoacetyl-[acp] + CO2 + Acyl-carrier protein (R04355, EC 2.3.1.179). Catalysed by 3-oxoacyl-[acyl-carrier-protein] synthase II: fabF (LOK74_06145), LOK74_08055, LOK74_08770, LOK74_08775, fabF (LOK74_17510), fabF (LOK74_20275).
2) Acetoacetyl-[acp] => (3R)-3-Hydroxybutanoyl-[acyl-carrier protein]. (3R)-3-Hydroxybutanoyl-[acyl-carrier protein] + NADP+ <=> Acetoacetyl-[acp] + NADPH + H+ (R04533, EC 1.1.1.100). Catalysed by 3-oxoacyl-[acyl-carrier protein] reductase: fabG (LOK74_06135), LOK74_06815, LOK74_07770, LOK74_07845, LOK74_08080, LOK74_08270, fabG (LOK74_08700), fabG (LOK74_08760), LOK74_08790, LOK74_11245, LOK74_11720, LOK74_12835, LOK74_20375, LOK74_23285.
3) (3R)-3-Hydroxybutanoyl-[acyl-carrier protein] => But-2-enoyl-[acyl-carrier protein]. (3R)-3-Hydroxybutanoyl-[acyl-carrier protein] <=> But-2-enoyl-[acyl-carrier protein] + H2O (R04428, EC 4.2.1.59). Catalysed by 3-hydroxyacyl-[acyl-carrier-protein] dehydratase: LOK74_07955, LOK74_07965, fabZ (LOK74_08780), fabZ (LOK74_19175).
4) But-2-enoyl-[acyl-carrier protein] => Butyryl-[acp]. Butyryl-[acp] + NAD+ <=> But-2-enoyl-[acyl-carrier protein] + NADH + H+ (R04429, EC 1.3.1.9). Catalysed by enoyl-[acyl-carrier protein] reductase I: fabI (LOK74_04045). Alternatively: Butyryl-[acp] + NADP+ <=> But-2-enoyl-[acyl-carrier protein] + NADPH + H+ (R04430, EC 1.3.1.10, 1.3.1.104). Catalysed by enoyl-[acyl-carrier protein] reductase I: fabI; enoyl-[acyl-carrier protein] reductase III: fabL (LOK74_01630).
5) Butyryl-[acp] + Malonyl-[acyl-carrier protein] => 3-Oxohexanoyl-[acp]. Butyryl-[acp] + Malonyl-[acyl-carrier protein] <=> 3-Oxohexanoyl-[acp] + CO2 + Acyl-carrier protein (R04952, EC 2.3.1.179). Catalysed by 3-oxoacyl-[acyl-carrier-protein] synthase II: fabF, LOK74_08055, LOK74_08770, LOK74_08775.
6) 3-Oxohexanoyl-[acp] => (3R)-3-Hydroxyhexanoyl-[acyl-carrier protein]. (3R)-3-Hydroxyhexanoyl-[acyl-carrier protein] + NADP+ <=> 3-Oxohexanoyl-[acp] + NADPH + H+ (R04953, EC 1.1.1.100). Catalysed by 3-oxoacyl-[acyl-carrier protein] reductase: fabG, LOK74_06815, LOK74_07770, LOK74_07845, LOK74_08080, LOK74_08270, LOK74_08790, LOK74_11245, LOK74_11720, LOK74_12835, LOK74_20375, LOK74_23285.
7) (3R)-3-Hydroxyhexanoyl-[acyl-carrier protein] => trans-Hex-2-enoyl-[acp]. (3R)-3-Hydroxyhexanoyl-[acyl-carrier protein] <=> trans-Hex-2-enoyl-[acp] + H2O (R04954, EC 4.2.1.59). Catalysed by 3-hydroxyacyl-[acyl-carrier-protein] dehydratase: LOK74_07955, LOK74_07965, fabZ.
8) trans-Hex-2-enoyl-[acp] => Hexanoyl-[acp]. Hexanoyl-[acp] + NAD+ <=> trans-Hex-2-enoyl-[acp] + NADH + H+ (R04955, EC 1.3.1.9). Catalysed by enoyl-[acyl-carrier protein] reductase I: fabI. Alternatively: Hexanoyl-[acp] + NADP+ <=> trans-Hex-2-enoyl-[acp] + NADPH + H+ (R04956, EC 1.3.1.10, 1.3.1.104). Catalysed by enoyl-[acyl-carrier protein] reductase I: fabI; enoyl-[acyl-carrier protein] reductase III: fabL.
9) Hexanoyl-[acp] + Malonyl-[acyl-carrier protein] => 3-Oxooctanoyl-[acp]. Hexanoyl-[acp] + Malonyl-[acyl-carrier protein] <=> 3-Oxooctanoyl-[acp] + CO2 + Acyl-carrier protein (R04957, EC 2.3.1.179). Catalysed by 3-oxoacyl-[acyl-carrier-protein] synthase II: fabF, LOK74_08055, LOK74_08770, LOK74_08775.
10) 3-Oxooctanoyl-[acp] => (3R)-3-Hydroxyoctanoyl-[acyl-carrier protein]. (3R)-3-Hydroxyoctanoyl-[acyl-carrier protein] + NADP+ <=> 3-Oxooctanoyl-[acp] + NADPH + H+ (R04536, EC 1.1.1.100). Catalysed by 3-oxoacyl-[acyl-carrier protein] reductase: fabG, LOK74_06815, LOK74_07770, LOK74_07845, LOK74_08080, LOK74_08270, LOK74_08790, LOK74_11245, LOK74_11720, LOK74_12835, LOK74_20375, LOK74_23285.
11) (3R)-3-Hydroxyoctanoyl-[acyl-carrier protein] => trans-Oct-2-enoyl-[acp]. (3R)-3-Hydroxyoctanoyl-[acyl-carrier protein] <=> trans-Oct-2-enoyl-[acp] + H2O (R04537, EC 4.2.1.59). Catalysed by 3-hydroxyacyl-[acyl-carrier-protein] dehydratase: LOK74_07955, LOK74_07965, fabZ.
12) trans-Oct-2-enoyl-[acp] => Octanoyl-[acp]. Octanoyl-[acp] + NAD+ <=> trans-Oct-2-enoyl-[acp] + NADH + H+ (R04958, EC 1.3.1.9). Catalysed by enoyl-[acyl-carrier protein] reductase I: fabI. Alternatively: Octanoyl-[acp] + NADP+ <=> trans-Oct-2-enoyl-[acp] + NADPH + H+ (R04959, EC 1.3.1.10, 1.3.1.104). Catalysed by enoyl-[acyl-carrier protein] reductase I: fabI; enoyl-[acyl-carrier protein] reductase III: fabL.
13) Octanoyl-[acp] + Malonyl-[acyl-carrier protein] => 3-Oxodecanoyl-[acp]. Octanoyl-[acp] + Malonyl-[acyl-carrier protein] <=> 3-Oxodecanoyl-[acp] + CO2 + Acyl-carrier protein (R04960, EC 2.3.1.179). Catalysed by 3-oxoacyl-[acyl-carrier-protein] synthase II: fabF, LOK74_08055, LOK74_08770, LOK74_08775.
14) 3-Oxodecanoyl-[acp] => (3R)-3-Hydroxydecanoyl-[acyl-carrier protein]. (3R)-3-Hydroxydecanoyl-[acyl-carrier protein] + NADP+ <=> 3-Oxodecanoyl-[acp] + NADPH (R04534, EC 1.1.1.100). Catalysed by 3-oxoacyl-[acyl-carrier protein] reductase: fabG, LOK74_06815, LOK74_07770, LOK74_07845, LOK74_08080, LOK74_08270, LOK74_08790, LOK74_11245, LOK74_11720, LOK74_12835, LOK74_20375, LOK74_23285.
15) (3R)-3-Hydroxydecanoyl-[acyl-carrier protein] => trans-Dec-2-enoyl-[acp]. (3R)-3-Hydroxydecanoyl-[acyl-carrier protein] <=> trans-Dec-2-enoyl-[acp] + H2O (R04535, EC 4.2.1.59). Catalysed by 3-hydroxyacyl-[acyl-carrier-protein] dehydratase: LOK74_07955, LOK74_07965, fabZ.
16) trans-Dec-2-enoyl-[acp] => Decanoyl-[acp]. Decanoyl-[acp] + NAD+ <=> trans-Dec-2-enoyl-[acp] + NADH + H+ (R04961, EC 1.3.1.9). Catalysed by enoyl-[acyl-carrier protein] reductase I: fabI. Alternatively: Decanoyl-[acp] + NADP+ <=> trans-Dec-2-enoyl-[acp] + NADPH + H+ (R04962, EC 1.3.1.10, 1.3.1.104). Catalysed by enoyl-[acyl-carrier protein] reductase I: fabI; enoyl-[acyl-carrier protein] reductase III: fabL.
17) Decanoyl-[acp] + Malonyl-[acyl-carrier protein] => 3-Oxododecanoyl-[acp]. Decanoyl-[acp] + Malonyl-[acyl-carrier protein] <=> 3-Oxododecanoyl-[acp] + CO2 + Acyl-carrier protein (R04963, EC 2.3.1.179). Catalysed by 3-oxoacyl-[acyl-carrier-protein] synthase II: fabF, LOK74_08055, LOK74_08770, LOK74_08775.
18) 3-Oxododecanoyl-[acp] => (3R)-3-Hydroxydodecanoyl-[acyl-carrier protein]. (3R)-3-Hydroxydodecanoyl-[acyl-carrier protein] + NADP+ <=> 3-Oxododecanoyl-[acp] + NADPH + H+ (R04964, EC 1.1.1.100). Catalysed by 3-oxoacyl-[acyl-carrier protein] reductase: fabG, LOK74_06815, LOK74_07770, LOK74_07845, LOK74_08080, LOK74_08270, LOK74_08790, LOK74_11245, LOK74_11720, LOK74_12835, LOK74_20375, LOK74_23285.
19) (3R)-3-Hydroxydodecanoyl-[acyl-carrier protein] => trans-Dodec-2-enoyl-[acp]. (3R)-3-Hydroxydodecanoyl-[acyl-carrier protein] <=> trans-Dodec-2-enoyl-[acp] + H2O (R04965, EC 4.2.1.59). Catalysed by 3-hydroxyacyl-[acyl-carrier-protein] dehydratase: LOK74_07955, LOK74_07965, fabZ.
20) trans-Dodec-2-enoyl-[acp] => Dodecanoyl-[acyl-carrier protein]. Dodecanoyl-[acyl-carrier protein] + NAD+ <=> trans-Dodec-2-enoyl-[acp] + NADH + H+ (R04724, EC 1.3.1.9). Catalysed by enoyl-[acyl-carrier protein] reductase I: fabI. Alternatively: Dodecanoyl-[acyl-carrier protein] + NADP+ <=> trans-Dodec-2-enoyl-[acp] + NADPH + H+ (R04725, EC 1.3.1.10, 1.3.1.104). Catalysed by enoyl-[acyl-carrier protein] reductase I: fabI; enoyl-[acyl-carrier protein] reductase III: fabL.
21) Dodecanoyl-[acyl-carrier protein] + Malonyl-[acyl-carrier protein] => 3-Oxotetradecanoyl-[acp]. Dodecanoyl-[acyl-carrier protein] + Malonyl-[acyl-carrier protein] <=> 3-Oxotetradecanoyl-[acp] + CO2 + Acyl-carrier protein (R04726, EC 2.3.1.179). Catalysed by 3-oxoacyl-[acyl-carrier-protein] synthase II: fabF, LOK74_08055, LOK74_08770, LOK74_08775.
22) 3-Oxotetradecanoyl-[acp] => (3R)-3-Hydroxytetradecanoyl-[acyl-carrier protein]. (3R)-3-Hydroxytetradecanoyl-[acyl-carrier protein] + NADP+ <=> 3-Oxotetradecanoyl-[acp] + NADPH + H+ (R04566, EC 1.1.1.100). Catalysed by 3-oxoacyl-[acyl-carrier protein] reductase: fabG, LOK74_06815, LOK74_07770, LOK74_07845, LOK74_08080, LOK74_08270, LOK74_08790, LOK74_11245, LOK74_11720, LOK74_12835, LOK74_20375, LOK74_23285.
23) (3R)-3-Hydroxytetradecanoyl-[acyl-carrier protein] => trans-Tetradec-2-enoyl-[acp]. (3R)-3-Hydroxytetradecanoyl-[acyl-carrier protein] <=> trans-Tetradec-2-enoyl-[acp] + H2O (R04568, EC 4.2.1.59). Catalysed by 3-hydroxyacyl-[acyl-carrier-protein] dehydratase: LOK74_07955, LOK74_07965, fabZ.
24) trans-Tetradec-2-enoyl-[acp] => Tetradecanoyl-[acp]. Tetradecanoyl-[acp] + NAD+ <=> trans-Tetradec-2-enoyl-[acp] + NADH + H+ (R04966, EC 1.3.1.9). Catalysed by enoyl-[acyl-carrier protein] reductase I: fabI. Alternatively: Tetradecanoyl-[acp] + NADP+ <=> trans-Tetradec-2-enoyl-[acp] + NADPH + H+ (R04967, EC 1.3.1.10, 1.3.1.104). Catalysed by enoyl-[acyl-carrier protein] reductase I: fabI; enoyl-[acyl-carrier protein] reductase III: fabL.
25) Tetradecanoyl-[acp] + Malonyl-[acyl-carrier protein] => 3-Oxohexadecanoyl-[acp]. Tetradecanoyl-[acp] + Malonyl-[acyl-carrier protein] <=> 3-Oxohexadecanoyl-[acp] + CO2 + Acyl-carrier protein (R04968, EC 2.3.1.179). Catalysed by 3-oxoacyl-[acyl-carrier-protein] synthase II: fabF, LOK74_08055, LOK74_08770, LOK74_08775.
26) 3-Oxohexadecanoyl-[acp] => (3R)-3-Hydroxypalmitoyl-[acyl-carrier protein]. (3R)-3-Hydroxypalmitoyl-[acyl-carrier protein] + NADP+ <=> 3-Oxohexadecanoyl-[acp] + NADPH + H+ (R04543, EC 1.1.1.100). Catalysed by 3-oxoacyl-[acyl-carrier protein] reductase: fabG, LOK74_06815, LOK74_07770, LOK74_07845, LOK74_08080, LOK74_08270, LOK74_08790, LOK74_11245, LOK74_11720, LOK74_12835, LOK74_20375, LOK74_23285.
27) (3R)-3-Hydroxypalmitoyl-[acyl-carrier protein] => trans-Hexadec-2-enoyl-[acp]. (3R)-3-Hydroxypalmitoyl-[acyl-carrier protein] <=> trans-Hexadec-2-enoyl-[acp] + H2O (R04544, EC 4.2.1.59). Catalysed by 3-hydroxyacyl-[acyl-carrier-protein] dehydratase: LOK74_07955, LOK74_07965, fabZ.
28) trans-Hexadec-2-enoyl-[acp] => Hexadecanoyl-[acp]. Hexadecanoyl-[acp] + NAD+ <=> trans-Hexadec-2-enoyl-[acp] + NADH + H+ (R04969, EC 1.3.1.9). Catalysed by enoyl-[acyl-carrier protein] reductase I: fabI. Alternatively: Hexadecanoyl-[acp] + NADP+ <=> trans-Hexadec-2-enoyl-[acp] + NADPH + H+ (R04970, EC 1.3.1.10, 1.3.1.104). Catalysed by enoyl-[acyl-carrier protein] reductase I: fabI; enoyl-[acyl-carrier protein] reductase III: fabL.

beta-Oxidation (module M00087, complete in this genome):
1) Palmitoyl-CoA => trans-Hexadec-2-enoyl-CoA. Palmitoyl-CoA + FAD <=> trans-Hexadec-2-enoyl-CoA + FADH2 (R01279, EC 1.3.8.7). Catalysed by acyl-CoA dehydrogenase: LOK74_11200, LOK74_11270.
2) trans-Hexadec-2-enoyl-CoA <=> (S)-3-Hydroxyhexadecanoyl-CoA. (S)-3-Hydroxyhexadecanoyl-CoA <=> trans-Hexadec-2-enoyl-CoA + H2O (R04738, EC 4.2.1.17). Catalysed by enoyl-CoA hydratase: LOK74_13735.
3) (S)-3-Hydroxyhexadecanoyl-CoA <=> 3-Oxopalmitoyl-CoA. (S)-3-Hydroxyhexadecanoyl-CoA + NAD+ <=> 3-Oxopalmitoyl-CoA + NADH + H+ (R04737, EC 1.1.1.35). Catalysed by 3-hydroxyacyl-CoA dehydrogenase: LOK74_17135.
4) 3-Oxopalmitoyl-CoA <=> Tetradecanoyl-CoA + Acetyl-CoA. Tetradecanoyl-CoA + Acetyl-CoA <=> CoA + 3-Oxopalmitoyl-CoA (R03991, EC 2.3.1.16). Catalysed by acetyl-CoA acyltransferase: LOK74_17130.
5) Tetradecanoyl-CoA => trans-Tetradec-2-enoyl-CoA. Tetradecanoyl-CoA + FAD <=> trans-Tetradec-2-enoyl-CoA + FADH2 (R03990, EC 1.3.8.7). Catalysed by acyl-CoA dehydrogenase: LOK74_11200, LOK74_11270.
6) trans-Tetradec-2-enoyl-CoA <=> (S)-3-Hydroxytetradecanoyl-CoA. (S)-3-Hydroxytetradecanoyl-CoA <=> trans-Tetradec-2-enoyl-CoA + H2O (R04740, EC 4.2.1.17). Catalysed by enoyl-CoA hydratase: LOK74_13735.
7) (S)-3-Hydroxytetradecanoyl-CoA <=> 3-Oxotetradecanoyl-CoA. (S)-3-Hydroxytetradecanoyl-CoA + NAD+ <=> 3-Oxotetradecanoyl-CoA + NADH (R04739, EC 1.1.1.35). Catalysed by 3-hydroxyacyl-CoA dehydrogenase: LOK74_17135.
8) 3-Oxotetradecanoyl-CoA <=> Lauroyl-CoA + Acetyl-CoA. Lauroyl-CoA + Acetyl-CoA <=> CoA + 3-Oxotetradecanoyl-CoA (R03858, EC 2.3.1.16). Catalysed by acetyl-CoA acyltransferase: LOK74_17130.
9) Lauroyl-CoA => 2-trans-Dodecenoyl-CoA. Lauroyl-CoA + FAD <=> 2-trans-Dodecenoyl-CoA + FADH2 (R03857, EC 1.3.8.7). Catalysed by acyl-CoA dehydrogenase: LOK74_11200, LOK74_11270.
10) 2-trans-Dodecenoyl-CoA <=> (S)-3-Hydroxydodecanoyl-CoA. (S)-3-Hydroxydodecanoyl-CoA <=> 2-trans-Dodecenoyl-CoA + H2O (R04170, EC 4.2.1.17). Catalysed by enoyl-CoA hydratase: LOK74_13735.
11) (S)-3-Hydroxydodecanoyl-CoA <=> 3-Oxododecanoyl-CoA. (S)-3-Hydroxydodecanoyl-CoA + NAD+ <=> 3-Oxododecanoyl-CoA + NADH + H+ (R04741, EC 1.1.1.35). Catalysed by 3-hydroxyacyl-CoA dehydrogenase: LOK74_17135.
12) 3-Oxododecanoyl-CoA <=> Decanoyl-CoA + Acetyl-CoA. Decanoyl-CoA + Acetyl-CoA <=> CoA + 3-Oxododecanoyl-CoA (R04742, EC 2.3.1.16). Catalysed by acetyl-CoA acyltransferase: LOK74_17130.
13) Decanoyl-CoA => trans-Dec-2-enoyl-CoA. Decanoyl-CoA + FAD <=> trans-Dec-2-enoyl-CoA + FADH2 (R04754, EC 1.3.8.7). Catalysed by acyl-CoA dehydrogenase: LOK74_11200, LOK74_11270.
14) trans-Dec-2-enoyl-CoA <=> (S)-Hydroxydecanoyl-CoA. (S)-Hydroxydecanoyl-CoA <=> trans-Dec-2-enoyl-CoA + H2O (R04744, EC 4.2.1.17). Catalysed by enoyl-CoA hydratase: LOK74_13735.
15) (S)-Hydroxydecanoyl-CoA <=> 3-Oxodecanoyl-CoA. (S)-Hydroxydecanoyl-CoA + NAD+ <=> 3-Oxodecanoyl-CoA + NADH + H+ (R04743, EC 1.1.1.35). Catalysed by 3-hydroxyacyl-CoA dehydrogenase: LOK74_17135.
16) 3-Oxodecanoyl-CoA <=> Octanoyl-CoA + Acetyl-CoA. Octanoyl-CoA + Acetyl-CoA <=> CoA + 3-Oxodecanoyl-CoA (R03778, EC 2.3.1.16). Catalysed by acetyl-CoA acyltransferase: LOK74_17130.
17) Octanoyl-CoA => trans-Oct-2-enoyl-CoA. Octanoyl-CoA + FAD <=> trans-Oct-2-enoyl-CoA + FADH2 (R03777, EC 1.3.8.7). Catalysed by acyl-CoA dehydrogenase: LOK74_11200, LOK74_11270.
18) trans-Oct-2-enoyl-CoA <=> (S)-3-Hydroxyoctanoyl-CoA. (S)-3-Hydroxyoctanoyl-CoA <=> trans-Oct-2-enoyl-CoA + H2O (R04746, EC 4.2.1.17). Catalysed by enoyl-CoA hydratase: LOK74_13735.
19) (S)-3-Hydroxyoctanoyl-CoA <=> 3-Oxooctanoyl-CoA. (S)-3-Hydroxyoctanoyl-CoA + NAD+ <=> 3-Oxooctanoyl-CoA + NADH + H+ (R04745, EC 1.1.1.35). Catalysed by 3-hydroxyacyl-CoA dehydrogenase: LOK74_17135.
20) 3-Oxooctanoyl-CoA <=> Hexanoyl-CoA + Acetyl-CoA. Hexanoyl-CoA + Acetyl-CoA <=> CoA + 3-Oxooctanoyl-CoA (R04747, EC 2.3.1.16). Catalysed by acetyl-CoA acyltransferase: LOK74_17130.
21) Hexanoyl-CoA => trans-Hex-2-enoyl-CoA. Hexanoyl-CoA + FAD <=> trans-Hex-2-enoyl-CoA + FADH2 (R04751, EC 1.3.8.1, 1.3.8.7). Catalysed by butyryl-CoA dehydrogenase: LOK74_19560; acyl-CoA dehydrogenase: LOK74_11200, LOK74_11270.
22) trans-Hex-2-enoyl-CoA <=> (S)-Hydroxyhexanoyl-CoA. Reaction R04749. No gene is listed for this step.
23) (S)-Hydroxyhexanoyl-CoA <=> 3-Oxohexanoyl-CoA. (S)-Hydroxyhexanoyl-CoA + NAD+ <=> 3-Oxohexanoyl-CoA + NADH + H+ (R04748, EC 1.1.1.35). Catalysed by 3-hydroxyacyl-CoA dehydrogenase: LOK74_17135.
24) 3-Oxohexanoyl-CoA <=> Butanoyl-CoA + Acetyl-CoA. Acetyl-CoA + Butanoyl-CoA <=> CoA + 3-Oxohexanoyl-CoA (R01177, EC 2.3.1.16, 2.3.1.9). Catalysed by acetyl-CoA C-acetyltransferase: LOK74_11190, LOK74_11280, LOK74_13760, LOK74_19360, LOK74_19575; acetyl-CoA acyltransferase: LOK74_17130.
25) Butanoyl-CoA <=> Crotonoyl-CoA. Butanoyl-CoA + FAD <=> FADH2 + Crotonoyl-CoA (R01175, EC 1.3.8.1, 1.3.8.7). Catalysed by butyryl-CoA dehydrogenase: LOK74_19560; acyl-CoA dehydrogenase: LOK74_11200, LOK74_11270.
26) Crotonoyl-CoA <=> (S)-3-Hydroxybutanoyl-CoA. (S)-3-Hydroxybutanoyl-CoA <=> Crotonoyl-CoA + H2O (R03026, EC 4.2.1.17). Catalysed by enoyl-CoA hydratase: LOK74_13735.
27) (S)-3-Hydroxybutanoyl-CoA <=> Acetoacetyl-CoA. (S)-3-Hydroxybutanoyl-CoA + NAD+ <=> Acetoacetyl-CoA + NADH + H+ (R01975, EC 1.1.1.35). Catalysed by 3-hydroxyacyl-CoA dehydrogenase: LOK74_17135.
28) Acetoacetyl-CoA <=> Acetyl-CoA. 2 Acetyl-CoA <=> CoA + Acetoacetyl-CoA (R00238, EC 2.3.1.16, 2.3.1.9). Catalysed by acetyl-CoA C-acetyltransferase: LOK74_11190, LOK74_11280, LOK74_13760, LOK74_19360, LOK74_19575; acetyl-CoA acyltransferase: LOK74_17130.

Fatty acid biosynthesis, initiation (module M00082, complete in this genome):
1) Acetyl-CoA => Malonyl-CoA. ATP + Acetyl-CoA + HCO3- <=> ADP + Orthophosphate + Malonyl-CoA (R00742, EC 6.4.1.2). Catalysed by acetyl-CoA carboxylase, biotin carboxylase subunit: accC (LOK74_00665), LOK74_05190, accC (LOK74_10650); acetyl-CoA carboxylase carboxyl transferase subunit alpha: accA (LOK74_03010); acetyl-CoA carboxylase carboxyl transferase subunit beta: accD (LOK74_03005); acetyl-CoA carboxylase biotin carboxyl carrier protein: accB (LOK74_00660), LOK74_05195, accB (LOK74_10655).
2) Malonyl-CoA => Malonyl-[acyl-carrier protein]. Malonyl-CoA + Acyl-carrier protein <=> CoA + Malonyl-[acyl-carrier protein] (R01626, EC 2.3.1.39). Catalysed by [acyl-carrier-protein] S-malonyltransferase: fabD (LOK74_06130).
3) From the substrate of step 1: Acetyl-CoA => Acetyl-[acyl-carrier protein]. Reaction R01624. No gene is listed for this step.
4) Acetyl-[acyl-carrier protein] + Malonyl-[acyl-carrier protein] => Acetoacetyl-[acp]. Reaction R04355 (fabF, LOK74_08055, LOK74_08770, LOK74_08775), as in step 1 of module M00083.
* Alternative to steps 3-4: Acetyl-CoA + Malonyl-[acyl-carrier protein] => Acetoacetyl-[acp]. Acetyl-CoA + Malonyl-[acyl-carrier protein] <=> Acetoacetyl-[acp] + CoA + CO2 (R10707, EC 2.3.1.180). Catalysed by 3-oxoacyl-[acyl-carrier-protein] synthase III: LOK74_06125, LOK74_08005, LOK74_08035, LOK74_08170, LOK74_08690, LOK74_18615.

Further reactions:
* Hexadecanoic acid => Palmitoyl-CoA. ATP + Hexadecanoic acid + CoA <=> AMP + Palmitoyl-CoA + Diphosphate (R01280, EC 6.2.1.3). Catalysed by long-chain-fatty-acid---CoA ligase: LOK74_03415, LOK74_07935, LOK74_08100, LOK74_08850, LOK74_11240, LOK74_13750.
* Hexadecanoyl-[acp] => 3-Oxostearoyl-[acp]. Hexadecanoyl-[acp] + Malonyl-[acyl-carrier protein] <=> 3-Oxostearoyl-[acp] + Acyl-carrier protein + CO2 (R07762, EC 2.3.1.179). Catalysed by 3-oxoacyl-[acyl-carrier-protein] synthase II: fabF, LOK74_08055, LOK74_08770, LOK74_08775.
* 3-Oxostearoyl-[acp] => (3R)-3-Hydroxyoctadecanoyl-[acyl-carrier protein]. 3-Oxostearoyl-[acp] + NADPH + H+ <=> (3R)-3-Hydroxyoctadecanoyl-[acyl-carrier protein] + NADP+ (R07763, EC 1.1.1.100). Catalysed by 3-oxoacyl-[acyl-carrier protein] reductase: fabG, LOK74_06815, LOK74_07770, LOK74_07845, LOK74_08080, LOK74_08270, LOK74_08790, LOK74_11245, LOK74_11720, LOK74_12835, LOK74_20375, LOK74_23285.
* (3R)-3-Hydroxyoctadecanoyl-[acyl-carrier protein] => (2E)-Octadecenoyl-[acp]. (3R)-3-Hydroxyoctadecanoyl-[acyl-carrier protein] <=> (2E)-Octadecenoyl-[acp] + H2O (R07764, EC 2.3.1.-, 4.2.1.-). Catalysed by 3-hydroxyacyl-[acyl-carrier-protein] dehydratase: LOK74_07955, LOK74_07965, fabZ.
* (2E)-Octadecenoyl-[acp] => Octadecanoyl-[acyl-carrier protein]. (2E)-Octadecenoyl-[acp] + NADH + H+ <=> Octadecanoyl-[acyl-carrier protein] + NAD+ (R07765, EC 1.3.1.9). Catalysed by enoyl-[acyl-carrier protein] reductase I: fabI.
* Links Octadecanoyl-[acyl-carrier protein] and Oleoyl-[acyl-carrier protein]. Octadecanoyl-[acyl-carrier protein] + 2 Reduced ferredoxin + Oxygen + 2 H+ <=> Oleoyl-[acyl-carrier protein] + 2 Oxidized ferredoxin + 2 H2O (R03370, EC 1.14.19.2). Catalysed by acyl-[acyl-carrier protein] desaturase: LOK74_07190.

Modules complete in this genome:
* beta-Oxidation, acyl-CoA synthesis (M00086)
* Fatty acid biosynthesis, initiation (M00082)
* Fatty acid biosynthesis, elongation (M00083)
* beta-Oxidation (M00087)

Related pathways:
* Citrate cycle (TCA cycle)
